De Novo Triacylglycerol Biosynthesis TG(i-22:0/20:0/i-19:0) (PW150597)

Organism: Mus musculus
Category: Metabolic
Propagated by homology from PW042769

Reactions among these elements:
1. Dihydroxyacetone phosphate + NADH => Glycerol 3-phosphate + NAD; catalyst: Glycerol-3-phosphate dehydrogenase [NAD(+)], cytoplasmic (Gpd1)
2. Isodocosanoyl-CoA + Glycerol 3-phosphate => Coenzyme A + LysoPA(i-22:0/0:0); catalyst: Glycerol-3-phosphate acyltransferase (Gpam)
3. LysoPA(i-22:0/0:0) + Eicosanoyl-CoA => Coenzyme A + PA(i-22:0/20:0); catalyst: 1-Acyl-sn-glycerol-3-phosphate acyltransferase
4. PA(i-22:0/20:0) + Water => DG(i-22:0/20:0/0:0) + Phosphate; catalyst: Phosphatidate phosphatase
5. DG(i-22:0/20:0/0:0) + Isononadecanoyl-CoA => TG(i-22:0/20:0/i-19:0) + Coenzyme A; catalyst: Diacylglycerol O-acyltransferase

Proteins:
Glycerol-3-phosphate dehydrogenase [NAD(+)], cytoplasmic (Gpd1, P13707)

Metabolites:
Coenzyme A; DG(i-22:0/20:0/0:0); Dihydroxyacetone phosphate; Eicosanoyl-CoA; Glycerol 3-phosphate; Hydrogen Ion; Isodocosanoyl-CoA; Isononadecanoyl-CoA; LysoPA(i-22:0/0:0); NAD; NADH; PA(i-22:0/20:0); Phosphate; TG(i-22:0/20:0/i-19:0); Water

Description:
A triglyceride (TG, triacylglycerol, TAG, or triacylglyceride) is an ester derived from glycerol and three fatty acids. Triglycerides are the main constituents of body fat in humans and other animals, as well as vegetable fat. They are also present in the blood to enable the bidirectional transference of adipose fat and blood glucose from the liver, and are a major component of human skin oils. (Wikipedia) De novo biosynthesis of triglycerides is also known as the phosphatidic acid pathway, and it is mainly associated with the liver and adipose tissue. All membrane-localized enzymes are coloured dark green in the image. First, dihydroxyacetone phosphate (or glycerone phosphate) from glycolysis is used by the cytosolic enzyme glycerol-3-phosphate dehydrogenase [NAD(+)] to synthesize sn-glycerol 3-phosphate. Second, the mitochondrial outer membrane enzyme glycerol-3-phosphate acyltransferase esterifies an acyl-group to the sn-1 position of sn-glycerol 3-phosphate to form 1-acyl-sn-glycerol 3-phosphate (lysophosphatidic acid or LPA). The next three steps are localized to the endoplasmic reticulum membrane. The enzyme 1-acyl-sn-glycerol-3-phosphate acyltransferase converts LPA into phosphatidic acid (1,2-diacyl-sn-glycerol 3-phosphate) by esterifying an acyl-group to the sn-2 position of the glycerol backbone. Next, magnesium-dependent phosphatidate phosphatase catalyzes the conversion of phosphatidic acid into diacylglycerol. Last, the enzyme diacylglycerol O-acyltransferase synthesizes triacylglycerol from diacylglycerol and a fatty acyl-CoA.